Citrate cycle (TCA cycle) - Providencia stuartii BE2467
KEGG pathway psta00020
Organism: Providencia stuartii BE2467 (Prokaryotes > Bacteria > Enterobacteria > Providencia)
Genes are placed on KEGG's reference pathway by orthology. The organism may not use every step.
Class: Metabolism > Carbohydrate metabolism

The citrate cycle (TCA cycle, Krebs cycle) is an important aerobic pathway for the final steps of the oxidation of carbohydrates and fatty acids. The cycle starts with acetyl-CoA, the activated form of acetate, derived from glycolysis and pyruvate oxidation for carbohydrates and from beta oxidation of fatty acids. The two-carbon acetyl group in acetyl-CoA is transferred to the four-carbon compound of oxaloacetate to form the six-carbon compound of citrate. In a series of reactions two carbons in citrate are oxidized to CO2 and the reaction pathway supplies NADH for use in the oxidative phosphorylation and other metabolic processes. The pathway also supplies important precursor metabolites including 2-oxoglutarate. At the end of the cycle the remaining four-carbon part is transformed back to oxaloacetate. According to the genome sequence data, many organisms seem to lack genes for the full cycle, but contain genes for specific segments.

## Citrate cycle (TCA cycle, Krebs cycle) (module M00009, complete in this genome)
Step 1: Acetyl-CoA + Oxaloacetate <=> Citrate. Citrate + CoA <=> Acetyl-CoA + H2O + Oxaloacetate (R00351, EC 2.3.3.1). Catalysed by citrate synthase: BGK56_18535.
Step 2: Citrate <=> Isocitrate. Citrate <=> cis-Aconitate + H2O (R01325, EC 4.2.1.3). Catalysed by aconitate hydratase: BGK56_03425; aconitate hydratase 2 / 2-methylisocitrate dehydratase: BGK56_06980. Then: Isocitrate <=> cis-Aconitate + H2O (R01900, EC 4.2.1.3). Catalysed by aconitate hydratase: BGK56_03425; aconitate hydratase 2 / 2-methylisocitrate dehydratase: BGK56_06980. Alternatively: Citrate <=> Isocitrate (R01324, EC 4.2.1.3). Catalysed by aconitate hydratase: BGK56_03425; aconitate hydratase 2 / 2-methylisocitrate dehydratase: BGK56_06980.
Step 3: Isocitrate => 2-Oxoglutarate. Isocitrate + NADP+ <=> Oxalosuccinate + NADPH + H+ (R01899, EC 1.1.1.42). Catalysed by isocitrate dehydrogenase: BGK56_04785. Then: Oxalosuccinate <=> 2-Oxoglutarate + CO2 (R00268, EC 1.1.1.42). Catalysed by isocitrate dehydrogenase: BGK56_04785. Alternatively: Isocitrate + NADP+ <=> 2-Oxoglutarate + CO2 + NADPH + H+ (R00267, EC 1.1.1.42). Catalysed by isocitrate dehydrogenase: BGK56_04785.
Step 4: 2-Oxoglutarate + Enzyme N6-(lipoyl)lysine => [Dihydrolipoyllysine-residue succinyltransferase] S-succinyldihydrolipoyllysine. 2-Oxoglutarate + Thiamin diphosphate <=> 3-Carboxy-1-hydroxypropyl-ThPP + CO2 (R00621, EC 1.2.4.2). Catalysed by 2-oxoglutarate dehydrogenase E1 component: BGK56_18560. Then: 3-Carboxy-1-hydroxypropyl-ThPP + Enzyme N6-(lipoyl)lysine <=> [Dihydrolipoyllysine-residue succinyltransferase] S-succinyldihydrolipoyllysine + Thiamin diphosphate (R03316, EC 1.2.4.2). Catalysed by 2-oxoglutarate dehydrogenase E1 component: BGK56_18560. Alternatively: 2-Oxoglutarate + Enzyme N6-(lipoyl)lysine <=> [Dihydrolipoyllysine-residue succinyltransferase] S-succinyldihydrolipoyllysine + CO2 (R01700, EC 1.2.4.2). Catalysed by 2-oxoglutarate dehydrogenase E1 component: BGK56_18560.
Step 5: [Dihydrolipoyllysine-residue succinyltransferase] S-succinyldihydrolipoyllysine <=> Succinyl-CoA + Enzyme N6-(dihydrolipoyl)lysine. Succinyl-CoA + Enzyme N6-(dihydrolipoyl)lysine <=> CoA + [Dihydrolipoyllysine-residue succinyltransferase] S-succinyldihydrolipoyllysine (R02570, EC 2.3.1.61). Catalysed by 2-oxoglutarate dehydrogenase E2 component (dihydrolipoamide succinyltransferase): BGK56_18565.
Step 6: Enzyme N6-(dihydrolipoyl)lysine <=> Enzyme N6-(lipoyl)lysine. Enzyme N6-(dihydrolipoyl)lysine + NAD+ <=> Enzyme N6-(lipoyl)lysine + NADH + H+ (R07618, EC 1.8.1.4). Catalysed by dihydrolipoyl dehydrogenase: BGK56_06990.
Step 7: Succinyl-CoA <=> Succinate. ATP + Succinate + CoA <=> ADP + Orthophosphate + Succinyl-CoA (R00405, EC 6.2.1.5). Catalysed by succinyl-CoA synthetase alpha subunit: BGK56_18575; succinyl-CoA synthetase beta subunit: BGK56_18570.
Step 8: Succinate <=> Fumarate. Quinone + Succinate <=> Hydroquinone + Fumarate (R02164, EC 1.3.5.1). Catalysed by succinate dehydrogenase flavoprotein subunit: BGK56_18550; succinate dehydrogenase iron-sulfur subunit: BGK56_18555; succinate dehydrogenase cytochrome b subunit: BGK56_18540; succinate dehydrogenase membrane anchor subunit: BGK56_18545; succinate dehydrogenase iron-sulfur subunit: BGK56_16035; succinate dehydrogenase subunit C: BGK56_16030; succinate dehydrogenase subunit D: BGK56_16025.
Step 9: Fumarate <=> (S)-Malate. (S)-Malate <=> Fumarate + H2O (R01082, EC 4.2.1.2). Catalysed by fumarate hydratase, class I: BGK56_15745; fumarate hydratase, class II: BGK56_03305, BGK56_05325.
Step 10: (S)-Malate => Oxaloacetate. (S)-Malate + NAD+ <=> Oxaloacetate + NADH + H+ (R00342, EC 1.1.1.37). Catalysed by malate dehydrogenase: BGK56_15030. Alternatively: (S)-Malate + Quinone <=> Oxaloacetate + Hydroquinone (R00361, EC 1.1.5.4). Catalysed by malate dehydrogenase (quinone): BGK56_14940.

## Pyruvate oxidation, pyruvate => acetyl-CoA (module M00307, complete in this genome)
Step 1: Pyruvate + Thiamin diphosphate => 2-(alpha-Hydroxyethyl)thiamine diphosphate. Pyruvate + Thiamin diphosphate <=> 2-(alpha-Hydroxyethyl)thiamine diphosphate + CO2 (R00014, EC 1.2.4.1). Catalysed by pyruvate dehydrogenase E1 component: BGK56_07000.
Step 2: 2-(alpha-Hydroxyethyl)thiamine diphosphate + Enzyme N6-(lipoyl)lysine <=> [Dihydrolipoyllysine-residue acetyltransferase] S-acetyldihydrolipoyllysine + Thiamin diphosphate (R03270, EC 1.2.4.1). Catalysed by pyruvate dehydrogenase E1 component: BGK56_07000.
Step 3: [Dihydrolipoyllysine-residue acetyltransferase] S-acetyldihydrolipoyllysine <=> Acetyl-CoA + Enzyme N6-(dihydrolipoyl)lysine. Acetyl-CoA + Enzyme N6-(dihydrolipoyl)lysine <=> CoA + [Dihydrolipoyllysine-residue acetyltransferase] S-acetyldihydrolipoyllysine (R02569, EC 2.3.1.12). Catalysed by pyruvate dehydrogenase E2 component (dihydrolipoyllysine-residue acetyltransferase): aceF (BGK56_06995).
Alternative to steps 1-3: Pyruvate => Acetyl-CoA. Pyruvate + CoA + NAD+ <=> Acetyl-CoA + CO2 + NADH + H+ (R00209, EC 1.2.1.104). Catalysed by pyruvate dehydrogenase E1 component: BGK56_07000; dihydrolipoyl dehydrogenase: BGK56_06990; pyruvate dehydrogenase E2 component (dihydrolipoyllysine-residue acetyltransferase): aceF.
Step 4: Enzyme N6-(dihydrolipoyl)lysine <=> Enzyme N6-(lipoyl)lysine. Reaction R07618 (BGK56_06990), as in step 6 of module M00009.

## Further reactions
Oxaloacetate => Phosphoenolpyruvate. ATP + Oxaloacetate <=> ADP + Phosphoenolpyruvate + CO2 (R00341, EC 4.1.1.49). Catalysed by phosphoenolpyruvate carboxykinase (ATP): BGK56_12990.

## Compounds on the reference map, across all species
Pyruvate; Acetyl-CoA; 2-Oxoglutarate; Oxaloacetate; Succinate; Thiamin diphosphate; Phosphoenolpyruvate; Succinyl-CoA; Fumarate; (S)-Malate; Citrate; Isocitrate; cis-Aconitate; 2-(alpha-Hydroxyethyl)thiamine diphosphate; Oxalosuccinate; 3-Carboxy-1-hydroxypropyl-ThPP; Enzyme N6-(lipoyl)lysine; Enzyme N6-(dihydrolipoyl)lysine; [Dihydrolipoyllysine-residue succinyltransferase] S-succinyldihydrolipoyllysine; [Dihydrolipoyllysine-residue acetyltransferase] S-acetyldihydrolipoyllysine

## Modules complete in this genome
Citrate cycle, first carbon oxidation, oxaloacetate => 2-oxoglutarate (M00010)
Citrate cycle, second carbon oxidation, 2-oxoglutarate => oxaloacetate (M00011)
Gluconeogenesis, oxaloacetate => fructose-6P (M00003)
Citrate cycle (TCA cycle, Krebs cycle) (M00009)
Pyruvate oxidation, pyruvate => acetyl-CoA (M00307)
Methylcitrate cycle (M00982)

## Related pathways
Glycolysis / Gluconeogenesis; Ascorbate and aldarate metabolism; Fatty acid biosynthesis; Fatty acid degradation; Oxidative phosphorylation; Arginine biosynthesis; Alanine, aspartate and glutamate metabolism; Valine, leucine and isoleucine degradation; Tyrosine metabolism; D-Amino acid metabolism; Glyoxylate and dicarboxylate metabolism
